Taurine and hypotaurine metabolism in Phenylobacterium zucineum HLK1
Subsystem of KBase model GCF_000017265.1, a genome-scale metabolic model of Phenylobacterium zucineum HLK1. It holds 3 reactions and 6 genes.
The model file names no subsystems; reactions are grouped by the subsystem or pathway that their identifiers have in BiGG, VMH, KEGG or MetaCyc, so a group may be only a fragment of its pathway.

- ATP + Acetate ⇌ ADP + Acetylphosphate in the cytosol. ATP:acetate phosphotransferase (EC 2.7.2.1, 2.7.2.15), encoded by PHZ_RS19755 and PHZ_RS20665.
- Phosphate + Acetyl-CoA ⇌ CoA + Acetylphosphate in the cytosol. acetyl-CoA:phosphate acetyltransferase (EC 2.3.1.8), encoded by PHZ_RS20530 and PHZ_RS19990.
- O2 + 2-Oxoglutarate + Taurine → CO2 + Succinate + Sulfite + Aminoacetaldehyde in the cytosol. Taurine, 2-oxoglutarate:O2 oxidoreductase (sulfite-forming) (EC 1.14.11.17), encoded by PHZ_RS05110 and PHZ_RS03970.

Genes: PHZ_RS19755, PHZ_RS20665, PHZ_RS20530, PHZ_RS19990, PHZ_RS05110, PHZ_RS03970